A KEGG organism pathway
Organism: Salmonella enterica subsp. enterica serovar Enteritidis EC20090332 (Prokaryotes > Bacteria > Enterobacteria > Salmonella)
Genes are placed on KEGG's reference pathway by orthology. The organism may not use every step.

Genes
rnc (AU39_12980): ribonuclease III [K03685; EC 3.1.26.3]
AU39_21310: oligoribonuclease [K13288; EC 3.1.-.-]

The pathway described above: Ribosome biogenesis in eukaryotes - Salmonella enterica subsp. enterica serovar Enteritidis EC20090332
KEGG pathway senv03008
Class: Genetic Information Processing > Translation
